peptidoglycan maturation (meso-diaminopimelate containing) in Oribacterium sp. P6A1
Subsystem of Oribacterium_sp._P6A1_[OrispP6A1_FD]-draft (thh32/MiMiC2), a genome-scale metabolic model of Oribacterium sp. P6A1. It holds 5 reactions and 1 gene.

1. murein D,D-carboxypeptidase (murein5p5p) (periplasm) (rxn08892_c0), EC 3.4.16.4
   H2O + two linked disacharide pentapeptide murein units (uncrosslinked, middle of chain) <-> D-Alanine + two linked disacharide pentapeptide and tetrapeptide murein units (uncrosslinked, middle of chain)  (cytosol)
   Genes: scaffold00001_53723_51552

2. murein D,D-carboxypeptidase (murein5px4p) (periplasm) (rxn08890_c0), EC 3.4.16.4
   D-Alanine + two disacharide linked murein units, tetrapeptide corsslinked tetrapeptide (A2pm->D-ala) (middle of chain) -> H2O + two disacharide linked murein units, pentapeptide crosslinked tetrapeptide (A2pm->D-ala) (middle of chain)  (cytosol)
   Genes: scaffold00001_53723_51552

3. murein D,D-carboxypeptidase (murein5px4px4p) (periplasm) (rxn08891_c0), EC 3.4.16.4
   D-Alanine + three disacharide linked murein units (tetrapeptide crosslinked tetrapeptide (A2pm->D-ala) & tetrapeptide corsslinked tetrapeptide (A2pm->D-ala)) (middle of chain) -> H2O + three disacharide linked murein units (pentapeptide crosslinked tetrapeptide (A2pm->D-ala) tetrapeptide corsslinked tetrapeptide (A2pm->D-ala)) (middle of chain)  (cytosol)
   Genes: scaffold00001_53723_51552

4. murein D,D-carboxypeptidase (murein5p4p) (periplasm) (rxn08893_c0), EC 3.4.16.4
   H2O + two linked disacharide pentapeptide and tetrapeptide murein units (uncrosslinked, middle of chain) <-> D-Alanine + two linked disacharide tetrapeptide murein units (uncrosslinked, middle of chain)  (cytosol)
   Genes: scaffold00001_53723_51552

5. murein D,D-carboxypeptidase (murein5p3p) (periplasm) (rxn08894_c0), EC 3.4.16.4
   H2O + two linked disacharide pentapeptide and tripeptide murein units (uncrosslinked, middle of chain) <-> D-Alanine + two linked disacharide tetrapeptide and tripeptide murein units (uncrosslinked, middle of chain)  (cytosol)
   Genes: scaffold00001_53723_51552